One subsystem of AGORA2 Salmonella enterica subsp enterica serovar Enteritidis str 607308 19, a genome-scale metabolic model of Salmonella enterica subsp enterica serovar Enteritidis str 607308 19, version 2.01: 6 reactions and 11 genes.

reaction | equation | compartment | EC | gene rule | PMID
Oxaloacetate Decarboxylase | H+ + Oxaloacetate → CO2 + Pyruvate | cytosol | 1.1.1.38, 1.1.1.40, 4.1.1.-, 4.1.1.3 | (SEEE0819_RS33265 or SEEE0819_RS46430) or (SEEE0819_RS46435 or SEEE0819_RS33260 or SEEE0819_RS32680) or SEEE0819_RS32675 | -
Propanoate:CoA ligase (AMP-forming) irreversible | ATP + H+ + Propionate → Propinol adenylate + Diphosphate | cytosol | - | SEEE0819_RS29660 | -
Propinol Adenylate:Coa Ligase (AMP-Forming) Ec:6.2.1.17 Ec:6.2.1.1 | Propinol adenylate + CoA ⇌ AMP + H+ + Propanoyl-CoA | cytosol | 6.2.1.17 | SEEE0819_RS29660 | -
ATP:(R)-Glycerate 3-Phosphotransferase Ec:2.7.1.31 | ATP + D-glycerate → 3-Phospho-D-glycerate + ADP + H+ | cytosol | 2.7.1.31 | SEEE0819_RS27475 or SEEE0819_RS41040 or SEEE0819_RS30750 | -
Isocitrate:NADP+ Oxidoreductase (Decarboxylating) Ec:1.1.1.42 | Isocitrate + NADP+ ⇌ oxalatosuccinate(3-) + H+ + NADPH | cytosol | 1.1.1.42 | SEEE0819_RS37195 | -
Oxalosuccinate:NADP+ Oxidoreductase (Decarboxylating) Ec:1.1.1.42 | oxalatosuccinate(3-) + H+ → 2-Oxoglutarate + CO2 | cytosol | 1.1.1.42 | SEEE0819_RS37195 | -

Subsystem: Unassigned